One subsystem of KBase model GCF_000801295.1, a genome-scale metabolic model of endosymbiont of unidentified scaly snail isolate Monju: 3 reactions and 2 genes.
The model file names no subsystems; reactions are grouped by the subsystem or pathway that their identifiers have in BiGG, VMH, KEGG or MetaCyc, so a group may be only a fragment of its pathway.

1. alanine racemase, EC 5.1.1.1
   L-Alanine ⇌ D-Alanine  (cytosol)
   Genes: EBS_RS05245
   KEGG R00401

2. D-Alanine:2-oxoglutarate aminotransferase, EC 2.6.1.21
   2-Oxoglutarate + D-Alanine ⇌ Pyruvate + D-Glutamate  (cytosol)
   Genes: EBS_RS00720
   KEGG R01148

3. D-AlanineD-Alanine ligase (ADP-forming), EC 6.3.2.4
   ATP + 2 D-Alanine → ADP + Phosphate + H+ + Ala-Ala  (cytosol)
   KEGG R01150

Subsystem: D-Alanine metabolism